Isoquinoline alkaloid biosynthesis in Escherichia coli O139:H28 (strain E24377A / ETEC)
Subsystem of Path2Models BMID000000141502, a genome-scale metabolic model of Escherichia coli O139:H28 (strain E24377A / ETEC). It holds 4 reactions and 7 genes.
The model assigns no subsystems; reactions are grouped by the KEGG pathway of their KEGG reaction, so a group may be only a fragment of its pathway. Arrows are two-way because the pipeline did not curate directions.

reaction | equation | compartment | EC | gene rule | PMID
MNXR32524_i: L-tyrosine:2-oxoglutarate aminotransferase | 2-oxoglutarate + L-tyrosine zwitterion ⇌ 3-(4-hydroxyphenyl)pyruvate + L-glutamate | intracellular | 2.6.1.1, 2.6.1.5, 2.6.1.57, 2.6.1.9 | EcE24377A_1027 or EcE24377A_2312 or EcE24377A_4606 or MetaCyc_GH7P_4587_MONOMER | -
MNXR14134_i: L-Tyrosine:oxygen oxidoreductase (deaminating) | H(+) + H2O + dioxygen + L-tyrosine zwitterion ⇌ H(+) + NH4(+) + 3-(4-hydroxyphenyl)pyruvate + hydrogen peroxide | intracellular | 1.4.3.2 | EcE24377A_1027 or EcE24377A_2312 or EcE24377A_4606 | -
MNXR222_i: 4-(2-Aminoethyl)-1,2-benzenediol:oxygen oxidoreductase(deaminating)(flavin-containing) | H2O + dopamine + dioxygen ⇌ 3,4-dihydroxyphenylacetaldehyde + NH4(+) + hydrogen peroxide | intracellular | 1.4.3.21, 1.4.3.4, 1.4.3.6, 1.4.9.2 | EcE24377A_1571 or MetaCyc_GH7P_1559_MONOMER | -
MNXR59501_i: morphine:NAD(P)+ 6-oxidoreductase | H(+) + Morphinone + NADPH ⇌ morphine(1+) + NADP(+) | intracellular | 1.1.1.218 | MetaCyc_GH7P_1990_MONOMER | -

Genes: EcE24377A_1027, EcE24377A_2312, EcE24377A_4606, MetaCyc_GH7P_4587_MONOMER, EcE24377A_1571, MetaCyc_GH7P_1559_MONOMER, MetaCyc_GH7P_1990_MONOMER